Metabolic pathways - Cryptococcus gattii (part 5 of 8)
KEGG pathway cgi01100
Organism: Cryptococcus gattii (Eukaryotes > Fungi > Basidiomycetes > Tremellomycetes)
Genes are placed on KEGG's reference pathway by orthology. The organism may not use every step.

## Phosphatidylcholine (PC) biosynthesis, choline => PC (module M00090, partly present)
(2) Choline phosphate <=> CDP-choline. CTP + Choline phosphate <=> Diphosphate + CDP-choline (R01890, EC 2.7.7.15). Catalysed by choline-phosphate cytidylyltransferase: CGB_A4190W.
(3) CDP-choline <=> Phosphatidylcholine. Reaction R01321. No gene is listed for this step.

## Guanine ribonucleotide degradation, GMP => Urate (module M00959, partly present)
(1) GMP <=> Guanosine. GMP + H2O <=> Guanosine + Orthophosphate (R01227, EC 3.1.3.5). Catalysed by 5'-nucleotidase: CGB_F1220C.
(2) Guanosine <=> Guanine. Reaction R02147. No gene is listed for this step.
(3) Guanine <=> Xanthine. Guanine + H2O <=> Xanthine + Ammonia (R01676, EC 3.5.4.3). Catalysed by guanine deaminase: CGB_N1390C.
(4) Xanthine <=> Urate. Reaction R02103 or R02107. No gene is listed for this step.

## Further reactions
- Cycloartenol <=> 24-Methylidenecycloartanol. Cycloartenol + S-Adenosyl-L-methionine <=> 24-Methylidenecycloartanol + S-Adenosyl-L-homocysteine (R07481, EC 2.1.1.41). Catalysed by sterol 24-C-methyltransferase: CGB_A3260C.
- Obtusifoliol <=> 4alpha-Methyl-5alpha-ergosta-8,14,24(28)-trien-3beta-ol. Obtusifoliol + 3 [Reduced NADPH---hemoprotein reductase] + 3 Oxygen <=> 4alpha-Methyl-5alpha-ergosta-8,14,24(28)-trien-3beta-ol + Formate + 3 [Oxidized NADPH---hemoprotein reductase] + 4 H2O (R05731, EC 1.14.14.154). Catalysed by sterol 14alpha-demethylase: CGB_B0330W.
- 4alpha-Methyl-5alpha-ergosta-8,14,24(28)-trien-3beta-ol <=> 4alpha-Methylfecosterol. 4alpha-Methyl-5alpha-ergosta-8,14,24(28)-trien-3beta-ol + NADPH + H+ <=> 4alpha-Methylfecosterol + NADP+ (R07483, EC 1.3.1.70). Catalysed by Delta14-sterol reductase: CGB_B1300C.
- Delta7-Avenasterol <=> 5-Dehydroavenasterol. Delta7-Avenasterol + 2 Ferrocytochrome b5 + Oxygen + 2 H+ <=> 5-Dehydroavenasterol + 2 Ferricytochrome b5 + 2 H2O (R07486, EC 1.14.19.20). Catalysed by Delta7-sterol 5-desaturase: CGB_A5290W.
- 3-Oxopropanoate <=> 3-Hydroxypropanoate. 3-Hydroxypropanoate + NADP+ <=> 3-Oxopropanoate + NADPH + H+ (R09289, EC 1.1.1.-). Catalysed by 3-hydroxy acid dehydrogenase / malonic semialdehyde reductase: CGB_B6450C, CGB_C8020W.
- (3S)-Citramalyl-CoA <=> Acetyl-CoA + Pyruvate (R00237, EC 4.1.3.25). Catalysed by (S)-citramalyl-CoA lyase: CGB_D8120C.
- Lathosterol <=> 7-Dehydrocholesterol. Lathosterol + 2 Ferrocytochrome b5 + Oxygen + 2 H+ <=> 7-Dehydrocholesterol + 2 Ferricytochrome b5 + 2 H2O (R07215, EC 1.14.19.20). Catalysed by Delta7-sterol 5-desaturase: CGB_A5290W.
- OPC8-CoA <=> trans-2-Enoyl-OPC8-CoA. OPC8-CoA + FAD <=> trans-2-Enoyl-OPC8-CoA + FADH2 (R07888, EC 1.3.3.6). Catalysed by acyl-CoA oxidase: CGB_G6390W.
- 3-Oxo-OPC8-CoA <=> OPC6-CoA. OPC6-CoA + Acetyl-CoA <=> CoA + 3-Oxo-OPC8-CoA (R07891, EC 2.3.1.16). Catalysed by acetyl-CoA acyltransferase 1: CGB_A4830C, CGB_D0580W.
- OPC6-CoA <=> trans-2-Enoyl-OPC6-CoA. OPC6-CoA + FAD <=> trans-2-Enoyl-OPC6-CoA + FADH2 (R07892, EC 1.3.3.6). Catalysed by acyl-CoA oxidase: CGB_G6390W.
- 3-Oxo-OPC6-CoA <=> OPC4-CoA. OPC4-CoA + Acetyl-CoA <=> CoA + 3-Oxo-OPC6-CoA (R07895, EC 2.3.1.16). Catalysed by acetyl-CoA acyltransferase 1: CGB_A4830C, CGB_D0580W.
- OPC4-CoA <=> trans-2-Enoyl-OPC4-CoA. OPC4-CoA + FAD <=> trans-2-Enoyl-OPC4-CoA + FADH2 (R07896, EC 1.3.3.6). Catalysed by acyl-CoA oxidase: CGB_G6390W.
- 3-Oxo-OPC4-CoA <=> (+)-7-Isojasmonic acid CoA. (+)-7-Isojasmonic acid CoA + Acetyl-CoA <=> CoA + 3-Oxo-OPC4-CoA (R07899, EC 2.3.1.16). Catalysed by acetyl-CoA acyltransferase 1: CGB_A4830C, CGB_D0580W.
- Pyruvate <=> Oxaloacetate. ATP + Pyruvate + HCO3- <=> ADP + Orthophosphate + Oxaloacetate (R00344, EC 6.4.1.1). Catalysed by pyruvate carboxylase: CGB_F5620C.
- Citrate <=> Acetyl-CoA. ATP + Citrate + CoA <=> ADP + Orthophosphate + Acetyl-CoA + Oxaloacetate (R00352, EC 2.3.3.8). Catalysed by ATP citrate (pro-S)-lyase: CGB_D8790W.
- 2-Oxoglutarate <=> L-Glutamate. L-Glutamate + NADP+ + H2O <=> 2-Oxoglutarate + Ammonia + NADPH + H+ (R00248, EC 1.4.1.4). Catalysed by glutamate dehydrogenase (NADP+): CGB_C1440C.
- D-Erythrose 4-phosphate + Glycerone phosphate <=> Sedoheptulose 1,7-bisphosphate. Sedoheptulose 1,7-bisphosphate <=> Glycerone phosphate + D-Erythrose 4-phosphate (R01829, EC 4.1.2.13). Catalysed by fructose-bisphosphate aldolase, class II: CGB_B9420C, CGB_C2690W.
- trans-Anhydromevalonate 5-phosphate <=> Isopentenyl phosphate. trans-Anhydromevalonate 5-phosphate <=> Isopentenyl phosphate + CO2 (R12895, EC 4.1.1.126). Catalysed by flavin prenyltransferase: CGB_G5615C.
- Dolichyl phosphate D-mannose + [Protein]-L-serine <=> (Man)1 (Ser/Thr)1. Dolichyl phosphate D-mannose + [Protein]-L-serine <=> Dolichyl phosphate + G13027 (R07620, EC 2.4.1.109). Catalysed by dolichyl-phosphate-mannose-protein mannosyltransferase: CGB_D3470W, CGB_I0310C, CGB_I2570W.
- 5-Oxopentanoate <=> Glutarate. 5-Oxopentanoate + NAD+ + H2O <=> Glutarate + NADH + H+ (R02401, EC 1.2.1.20). Catalysed by succinate-semialdehyde dehydrogenase / glutarate-semialdehyde dehydrogenase: CGB_D4010W, CGB_H1440W.
- L-Glutamate <=> L-Glutamyl-tRNA(Glu). tRNA(Glu) + L-Glutamate + ATP <=> L-Glutamyl-tRNA(Glu) + Diphosphate + AMP (R05578, EC 6.1.1.17). Catalysed by glutamyl-tRNA synthetase: CGB_F6540C, CGB_K3220C.
- 4-Hydroxy-3-polyprenylbenzoate <=> 2-Polyprenylphenol. 2-Polyprenylphenol + CO2 <=> 4-Hydroxy-3-polyprenylbenzoate (R04985, EC 4.1.1.98). Catalysed by flavin prenyltransferase: CGB_G5615C.
- 5-Methoxy-2-methyl-3-(all-trans-polyprenyl)benzene-1,4-diol <=> 3-Demethylubiquinol. 5-Methoxy-2-methyl-3-(all-trans-polyprenyl)benzene-1,4-diol + Reduced acceptor + Oxygen <=> 3-Demethylubiquinol + Acceptor + H2O (R12067, EC 1.14.99.60). Catalysed by 3-demethoxyubiquinol 3-hydroxylase: CGB_D3440C.
- L-Aspartate 4-semialdehyde <=> (2S,4S)-4-Hydroxy-2,3,4,5-tetrahydrodipicolinate. L-Aspartate 4-semialdehyde + Pyruvate <=> (2S,4S)-4-Hydroxy-2,3,4,5-tetrahydrodipicolinate + H2O (R10147, EC 4.3.3.7). Catalysed by 4-hydroxy-tetrahydrodipicolinate synthase: CGB_I3500W.
- Xylitol <=> D-Xylulose. Xylitol + NAD+ <=> D-Xylulose + NADH + H+ (R01896, EC 1.1.1.14, 1.1.1.9). Catalysed by L-iditol 2-dehydrogenase: CGB_D8470W, CGB_L0090C; D-xylulose reductase: CGB_B1280C, CGB_B2810C, CGB_C0560C.
- D-Xylulose <=> D-Xylulose 5-phosphate. ATP + D-Xylulose <=> ADP + D-Xylulose 5-phosphate (R01639, EC 2.7.1.17). Catalysed by xylulokinase: CGB_J1140C.
- 5-Carboxy-2-pentenoyl-CoA <=> (3S)-3-Hydroxyadipyl-CoA. 5-Carboxy-2-pentenoyl-CoA + H2O <=> (3S)-3-Hydroxyadipyl-CoA (R06942, EC 4.2.1.17). Catalysed by enoyl-CoA hydratase: CGB_H0630W.
- (3S)-3-Hydroxyadipyl-CoA <=> 3-Oxoadipyl-CoA. (3S)-3-Hydroxyadipyl-CoA + NAD+ <=> 3-Oxoadipyl-CoA + NADH + H+ (R06941, EC 1.1.1.157, 1.1.1.35). Catalysed by 3-hydroxyacyl-CoA dehydrogenase: CGB_C5470W, CGB_H3430C, CGB_L0200C; 3-hydroxybutyryl-CoA dehydrogenase: CGB_G0430C.
- (2S,3R)-3-Hydroxybutane-1,2,3-tricarboxylate <=> Succinate. (2S,3R)-3-Hydroxybutane-1,2,3-tricarboxylate <=> Pyruvate + Succinate (R00409, EC 4.1.3.30). Catalysed by isocitrate/methylisocitrate lyase: CGB_I4430C.
- D-Fructose 6-phosphate <=> D-Mannose 6-phosphate. D-Mannose 6-phosphate <=> D-Fructose 6-phosphate (R00772, EC 5.3.1.8). Catalysed by mannose-6-phosphate isomerase: CGB_H3390C, CGB_I2400C.
- Oxaloacetate <=> L-Aspartate. L-Aspartate + 2-Oxoglutarate <=> Oxaloacetate + L-Glutamate (R00355, EC 2.6.1.1). Catalysed by aspartate aminotransferase, mitochondrial: CGB_E2270W, CGB_M0340W, CGB_M1170C.
- Pyruvate <=> L-Alanine. L-Alanine + 2-Oxoglutarate <=> Pyruvate + L-Glutamate (R00258, EC 2.6.1.2). Catalysed by alanine transaminase: CGB_G4620C.
- Acetate <=> Acetyl phosphate. ATP + Acetate <=> ADP + Acetyl phosphate (R00315, EC 2.7.2.1). Catalysed by acetate kinase: CGB_N2330W.
- Acetate <=> Acetyl-CoA. ATP + Acetate + CoA <=> AMP + Diphosphate + Acetyl-CoA (R00235, EC 6.2.1.1). Catalysed by acetyl-CoA synthetase: CGB_A9150C.
- 2-Oxo-3-hydroxy-4-phosphobutanoate <=> O-Phospho-4-hydroxy-L-threonine. O-Phospho-4-hydroxy-L-threonine + 2-Oxoglutarate <=> 2-Oxo-3-hydroxy-4-phosphobutanoate + L-Glutamate (R05085, EC 2.6.1.52). Catalysed by phosphoserine aminotransferase: CGB_L0380W.
- Pyridoxine phosphate <=> Pyridoxal phosphate. Pyridoxine phosphate + Oxygen <=> Hydrogen peroxide + Pyridoxal phosphate (R00278, EC 1.4.3.5). Catalysed by pyridoxamine 5'-phosphate oxidase: CGB_I2460C, CGB_L1100C.
- D-Galactonate <=> 2-Dehydro-3-deoxy-D-galactonate. D-Galactonate <=> 2-Dehydro-3-deoxy-D-galactonate + H2O (R03033, EC 4.2.1.6). Catalysed by galactonate dehydratase: CGB_H3080C.
- AMP <=> IMP. AMP + H2O <=> IMP + Ammonia (R00181, EC 3.5.4.6). Catalysed by AMP deaminase: CGB_C5430W.
- IMP <=> Inosine. IMP + H2O <=> Inosine + Orthophosphate (R01126, EC 3.1.3.5). Catalysed by 5'-nucleotidase: CGB_F1220C.
- AMP <=> Adenosine. AMP + H2O <=> Adenosine + Orthophosphate (R00183, EC 3.1.3.5). Catalysed by 5'-nucleotidase: CGB_F1220C.
- L-Tryptophan <=> Tryptamine. L-Tryptophan <=> Tryptamine + CO2 (R00685, EC 4.1.1.105, 4.1.1.28). Catalysed by aromatic-L-amino-acid/L-tryptophan decarboxylase: CGB_D3190W.
- 2-trans,6-trans-Farnesal <=> Farnesoic acid. 2-trans,6-trans-Farnesal + NAD+ + H2O <=> Farnesoic acid + NADH + H+ (R08146, EC 1.2.1.3). Catalysed by aldehyde dehydrogenase (NAD+): CGB_D1930W, CGB_D4470W, CGB_F1340C, CGB_M0210C.
- 5,6-Dihydrouracil <=> 3-Ureidopropionate. 5,6-Dihydrouracil + H2O <=> 3-Ureidopropionate (R02269, EC 3.5.2.2). Catalysed by dihydropyrimidinase: CGB_F4660C.
- (R)-5,6-Dihydrothymine <=> (R)-3-Ureidoisobutyrate. (R)-5,6-Dihydrothymine + H2O <=> (R)-3-Ureidoisobutyrate (R03055, EC 3.5.2.2). Catalysed by dihydropyrimidinase: CGB_F4660C.
- L-Threonine <=> 2-Oxobutanoate. L-Threonine <=> 2-Oxobutanoate + Ammonia (R00996, EC 4.3.1.19). Catalysed by threonine dehydratase: CGB_K2580C; L-serine/L-threonine ammonia-lyase: CGB_E3180C, CGB_K4320W.
- (Gal)1 (GlcNAc)2 (S)1 <=> (Gal)1 (GlcNAc)1 (S)1. G13074 + H2O <=> G01391 + N-Acetyl-D-glucosamine (R07809, EC 3.2.1.52). Catalysed by hexosaminidase: CGB_F1600C.
- (Gal)1 (GlcNAc)2 (S)2 <=> (Gal)1 (GlcNAc)1 (S)1. G13073 + H2O <=> G01391 + N-Acetyl-D-glucosamine 6-sulfate (R07810, EC 3.2.1.52). Catalysed by hexosaminidase: CGB_F1600C.
- L-Tyrosine <=> Tyramine. L-Tyrosine <=> Tyramine + CO2 (R00736, EC 4.1.1.28). Catalysed by aromatic-L-amino-acid/L-tryptophan decarboxylase: CGB_D3190W.
- Ammonia <=> L-Glutamine. ATP + L-Glutamate + Ammonia <=> ADP + Orthophosphate + L-Glutamine (R00253, EC 6.3.1.2). Catalysed by glutamine synthetase: CGB_A4510W, CGB_A7680C.
- (2R)-3-Sulfolactate <=> 3-Sulfopyruvate. (2R)-3-Sulfolactate + NAD+ <=> 3-Sulfopyruvate + NADH + H+ (R07136, EC 1.1.1.37). Catalysed by malate dehydrogenase: CGB_G1590C, CGB_G2280C.
- 3-Aminopropanal <=> beta-Alanine. 3-Aminopropanal + NAD+ + H2O <=> beta-Alanine + NADH + H+ (R00904, EC 1.2.1.3). Catalysed by aldehyde dehydrogenase (NAD+): CGB_D1930W, CGB_D4470W, CGB_F1340C, CGB_M0210C; aldehyde dehydrogenase family 7 member A1: CGB_A8240C.
- 8-Amino-7-(carboxyamino)nonanoate <=> Dethiobiotin. 8-Amino-7-(carboxyamino)nonanoate + ATP <=> Dethiobiotin + ADP + Orthophosphate (R12934, EC 6.3.3.3). Catalysed by bifunctional dethiobiotin synthetase / spermidine---8-amino-7-oxononanoate transaminase: CGB_B9110W.
- N-Acetyl-alpha-D-galactosamine 1-phosphate <=> UDP-N-acetyl-D-galactosamine. UTP + N-Acetyl-alpha-D-galactosamine 1-phosphate <=> Diphosphate + UDP-N-acetyl-D-galactosamine (R10183, EC 2.7.7.83). Catalysed by UDP-N-acetylglucosamine/UDP-N-acetylgalactosamine diphosphorylase: CGB_F4550C.
- S-Adenosyl-L-homocysteine <=> L-Homocysteine. S-Adenosyl-L-homocysteine + H2O <=> Adenosine + L-Homocysteine (R00192, EC 3.13.2.1). Catalysed by adenosylhomocysteinase: CGB_J2320C.
- 1D-myo-Inositol 3-phosphate <=> myo-Inositol. 1D-myo-Inositol 3-phosphate + H2O <=> myo-Inositol + Orthophosphate (R01187, EC 3.1.3.25). Catalysed by myo-inositol-1(or 4)-monophosphatase: CGB_C4560C, CGB_G2250C.
- 5-Hydroxy-L-tryptophan <=> Serotonin. 5-Hydroxy-L-tryptophan <=> Serotonin + CO2 (R02701, EC 4.1.1.28). Catalysed by aromatic-L-amino-acid/L-tryptophan decarboxylase: CGB_D3190W.
- 3,4-Dihydroxy-L-phenylalanine <=> Dopamine. 3,4-Dihydroxy-L-phenylalanine <=> Dopamine + CO2 (R02080, EC 4.1.1.28). Catalysed by aromatic-L-amino-acid/L-tryptophan decarboxylase: CGB_D3190W.
- (S)-Malate <=> Pyruvate + CO2. (S)-Malate + NADP+ <=> Pyruvate + CO2 + NADPH + H+ (R00216, EC 1.1.1.40). Catalysed by malate dehydrogenase (oxaloacetate-decarboxylating)(NADP+): CGB_N1410W.
- D-erythro-3-Methylmalate <=> 2-Oxobutanoate. 2-Oxobutanoate + CO2 + NADH + H+ <=> D-erythro-3-Methylmalate + NAD+ (R00994, EC 1.1.1.85). Catalysed by 3-isopropylmalate dehydrogenase: CGB_A4450W.
- [Lipoyl-carrier protein E2]-N6-octanoyl-L-lysine <=> Enzyme N6-(dihydrolipoyl)lysine. [Lipoyl-carrier protein E2]-N6-octanoyl-L-lysine + [Fe-S] cluster scaffold protein carrying a [4Fe-4S]2+ cluster + 2 S-Adenosyl-L-methionine + 2 Reduced [2Fe-2S] ferredoxin + 8 H+ <=> Enzyme N6-(dihydrolipoyl)lysine + [Fe-S] cluster scaffold protein + 2 Hydrogen sulfide + 4 Fe2+ + 2 L-Methionine + 2 5'-Deoxyadenosine + 2 Oxidized [2Fe-2S] ferredoxin (R12423, EC 2.8.1.8). Catalysed by lipoyl synthase: CGB_D3020C.
- 2,5-Dioxopentanoate <=> 2-Oxoglutarate. 2,5-Dioxopentanoate + NADP+ + H2O <=> 2-Oxoglutarate + NADPH + H+ (R00264, EC 1.2.1.3). Catalysed by aldehyde dehydrogenase (NAD+): CGB_D1930W, CGB_D4470W, CGB_F1340C, CGB_M0210C.
- 5-(2-Hydroxyethyl)-4-methylthiazole <=> 4-Methyl-5-(2-phosphooxyethyl)thiazole. ATP + 5-(2-Hydroxyethyl)-4-methylthiazole <=> ADP + 4-Methyl-5-(2-phosphooxyethyl)thiazole (R04448, EC 2.7.1.50). Catalysed by thiamine-phosphate diphosphorylase / hydroxyethylthiazole kinase: CGB_H4330W.
- 4-Amino-5-hydroxymethyl-2-methylpyrimidine <=> 4-Amino-2-methyl-5-(phosphooxymethyl)pyrimidine. ATP + 4-Amino-5-hydroxymethyl-2-methylpyrimidine <=> ADP + 4-Amino-2-methyl-5-(phosphooxymethyl)pyrimidine (R03471, EC 2.7.1.49). Catalysed by hydroxymethylpyrimidine/phosphomethylpyrimidine kinase / thiaminase: CGB_G6540C.
- 4-Amino-5-hydroxymethyl-2-methylpyrimidine diphosphate + 4-Methyl-5-(2-phosphooxyethyl)thiazole <=> Thiamin monophosphate. 4-Amino-5-hydroxymethyl-2-methylpyrimidine diphosphate + 4-Methyl-5-(2-phosphooxyethyl)thiazole <=> Diphosphate + Thiamin monophosphate (R03223, EC 2.5.1.3). Catalysed by thiamine-phosphate diphosphorylase / hydroxyethylthiazole kinase: CGB_H4330W.
- Phenylpyruvate <=> L-Phenylalanine. L-Phenylalanine + 2-Oxoglutarate <=> Phenylpyruvate + L-Glutamate (R00694, EC 2.6.1.1, 2.6.1.5, 2.6.1.57, 2.6.1.9). Catalysed by histidinol-phosphate aminotransferase: CGB_A3330W; aromatic amino acid aminotransferase I / 2-aminoadipate transaminase: aromatic aminotransferase; aspartate aminotransferase, mitochondrial: CGB_E2270W, CGB_M0340W, CGB_M1170C.
- S-Adenosyl-L-methionine <=> 1-Aminocyclopropane-1-carboxylate. S-Adenosyl-L-methionine <=> 1-Aminocyclopropane-1-carboxylate + 5'-Methylthioadenosine (R00179, EC 4.4.1.14). Catalysed by 1-aminocyclopropane-1-carboxylate synthase: CGB_K1750C.
- Digalacturonate <=> D-Galacturonate. Digalacturonate + H2O <=> 2 D-Galacturonate (R07413, EC 3.2.1.67). Catalysed by galacturan 1,4-alpha-galacturonidase: CGB_C4020C.
- CDP-ethanolamine <=> Phosphatidylethanolamine. CDP-ethanolamine + 1,2-Diacyl-sn-glycerol <=> CMP + Phosphatidylethanolamine (R02057, EC 2.7.8.1). Catalysed by ethanolaminephosphotransferase: CGB_F0130C.
- L-Glutamate 5-semialdehyde <=> L-Glutamate. L-Glutamate 5-semialdehyde + NADP+ + H2O <=> L-Glutamate + NADPH + H+ (R13148, EC 1.2.1.88). Catalysed by 1-pyrroline-5-carboxylate dehydrogenase: CGB_L3110W.
- UDP-glucuronate <=> UDP-D-xylose. UDP-glucuronate <=> UDP-D-xylose + CO2 (R01384, EC 4.1.1.35). Catalysed by UDP-glucuronate decarboxylase: CGB_G3260C.
- myo-Inositol <=> D-Glucuronate. myo-Inositol + Oxygen <=> D-Glucuronate + H2O (R01184, EC 1.13.99.1). Catalysed by inositol oxygenase: CGB_F1290W, CGB_G2390W, CGB_I4520W.
- O-Acetyl-L-serine + Hydrogen sulfide <=> L-Cysteine. O-Acetyl-L-serine + Hydrogen sulfide <=> L-Cysteine + Acetate (R00897, EC 2.5.1.47). Catalysed by cysteine synthase: CGB_D1110W, CGB_L3200W.
- N-Acylsphingosine <=> Glucosylceramide. UDP-glucose + N-Acylsphingosine <=> UDP + Glucosylceramide (R01497, EC 2.4.1.80). Catalysed by ceramide glucosyltransferase: CGB_L2710C.
- Betaine aldehyde <=> Betaine. Betaine aldehyde + NAD+ + H2O <=> Betaine + NADH + 2 H+ (R02565, EC 1.2.1.8). Catalysed by aldehyde dehydrogenase family 7 member A1: CGB_A8240C.
- Betaine aldehyde <=> Betaine. Betaine aldehyde + NADP+ + H2O <=> Betaine + NADPH + 2 H+ (R02566, EC 1.2.1.8). Catalysed by aldehyde dehydrogenase family 7 member A1: CGB_A8240C.
- Hexadecanoic acid <=> Palmitoyl-CoA. ATP + Hexadecanoic acid + CoA <=> AMP + Palmitoyl-CoA + Diphosphate (R01280, EC 6.2.1.3). Catalysed by long-chain-fatty-acid---CoA ligase: CGB_C9090C, CGB_H1320W.
- Ubiquinone + NADH + H+ => Ubiquinol + NAD+. Ubiquinone + NADH + H+ + 4 H+ <=> Ubiquinol + NAD+ + 4 H+ (R11945, EC 7.1.1.2). Catalysed by NADH dehydrogenase (ubiquinone) Fe-S protein 1: CGB_B6390W; NADH dehydrogenase (ubiquinone) Fe-S protein 2: CGB_L3400C; NADH dehydrogenase (ubiquinone) Fe-S protein 3: CGB_F2130W; NADH dehydrogenase (ubiquinone) Fe-S protein 7: CGB_E3580W; NADH dehydrogenase (ubiquinone) Fe-S protein 8: CGB_D1230C; NADH dehydrogenase (ubiquinone) flavoprotein 1: CGB_D7070W; NADH dehydrogenase (ubiquinone) flavoprotein 2: CGB_C0120C.
- Ubiquinone + Succinate <=> Ubiquinol + Fumarate (R13223, EC 1.3.5.1). Catalysed by succinate dehydrogenase (ubiquinone) flavoprotein subunit: CGB_H4700C; succinate dehydrogenase (ubiquinone) iron-sulfur subunit: CGB_G1600C.
- D-Ribose 5-phosphate <=> 5-Phospho-alpha-D-ribose 1-diphosphate. ATP + D-Ribose 5-phosphate <=> AMP + 5-Phospho-alpha-D-ribose 1-diphosphate (R01049, EC 2.7.6.1). Catalysed by ribose-phosphate pyrophosphokinase: CGB_G3380W, CGB_H0380C.
- (Glc)3 (GlcNAc)2 (Man)9 (PP-Dol)1 + Protein asparagine <=> Dolichyl diphosphate + (Glc)3 (GlcNAc)2 (Man)9 (Asn)1. Protein asparagine + G00008 <=> Dolichyl diphosphate + G00009 (R05976, EC 2.4.99.18). Catalysed by dolichyl-diphosphooligosaccharide---protein glycosyltransferase: CGB_H2600C; dolichyl-diphosphooligosaccharide---protein glycosyltransferase subunit 1 (ribophorin I): CGB_D8100W; dolichyl-diphosphooligosaccharide---protein glycosyltransferase subunit 2 (ribophorin II): CGB_C7030W; dolichyl-diphosphooligosaccharide---protein glycosyltransferase subunit DAD1/OST2: CGB_A4670C; dolichyl-diphosphooligosaccharide---protein glycosyltransferase subunit 3/6: CGB_A0190C; dolichyl-diphosphooligosaccharide---protein glycosyltransferase subunit DDOST/WBP1: CGB_I2390W.
- ADP + Orthophosphate <=> ATP + H2O. ATP + H2O <=> ADP + Orthophosphate (R00086, EC 3.6.1.5). Catalysed by Golgi apyrase: CGB_F6320W.
- D-Ribose 5-phosphate + D-Glyceraldehyde 3-phosphate + L-Glutamine <=> Pyridoxal phosphate. D-Ribose 5-phosphate + D-Glyceraldehyde 3-phosphate + L-Glutamine <=> Pyridoxal phosphate + L-Glutamate + 3 H2O + Orthophosphate (R10089, EC 4.3.3.6). Catalysed by pyridoxal 5'-phosphate synthase pdxS subunit: CGB_K4310C; pyridoxal 5'-phosphate synthase pdxT subunit: CGB_K2610C.
- Octanoic acid <=> [Lipoyl-carrier protein E2]-N6-octanoyl-L-lysine. ATP + Octanoic acid + Lipoyl-carrier protein E2 <=> [Lipoyl-carrier protein E2]-N6-octanoyl-L-lysine + AMP + Diphosphate (R12429, EC 6.3.1.20). Catalysed by lipoate---protein ligase: CGB_B6090C.
- Hexadecanoic acid <=> Palmitoyl-CoA. Palmitoyl-CoA + H2O <=> CoA + Hexadecanoic acid (R01274, EC 3.1.2.22). Catalysed by palmitoyl-protein thioesterase: CGB_B1110W.
- Retinol <=> Retinal. Retinol + NAD+ <=> Retinal + NADH + H+ (R02124, EC 1.1.1.1). Catalysed by S-(hydroxymethyl)glutathione dehydrogenase / alcohol dehydrogenase: CGB_M2320C; alcohol dehydrogenase, propanol-preferring: CGB_E0680C, CGB_G6110W.
- CoA <=> Acyl-carrier protein. CoA + Apo-[acyl-carrier protein] <=> Adenosine 3',5'-bisphosphate + Acyl-carrier protein (R01625, EC 2.7.8.7, 2.7.8.-). Catalysed by holo-[acyl-carrier protein] synthase: CGB_H5170W; 4'-phosphopantetheinyl transferase: CGB_G1125C.
- Hexadecanoyl-[acp] <=> Palmitoyl-CoA. Hexadecanoyl-[acp] + CoA <=> Palmitoyl-CoA + Acyl-carrier protein (R10700, EC 2.3.1.86). Catalysed by fatty acid synthase subunit beta, fungi type: CGB_E5660W.
- Acetoacetyl-CoA <=> Acetoacetate. Succinyl-CoA + Acetoacetate <=> Succinate + Acetoacetyl-CoA (R00410, EC 2.8.3.5). Catalysed by 3-oxoacid CoA-transferase: CGB_D1140C.
- Acetoacetyl-CoA <=> Acetoacetate. ATP + Acetoacetate + CoA <=> AMP + Diphosphate + Acetoacetyl-CoA (R01357, EC 6.2.1.16). Catalysed by acetoacetyl-CoA synthetase: CGB_E6460C.
- Acetoacetyl-CoA <=> (S)-3-Hydroxybutanoyl-CoA. (S)-3-Hydroxybutanoyl-CoA + NADP+ <=> Acetoacetyl-CoA + NADPH + H+ (R01976, EC 1.1.1.157). Catalysed by 3-hydroxybutyryl-CoA dehydrogenase: CGB_G0430C.
- Episterol <=> 5,7,24(28)-Ergostatrienol. Episterol + 2 Ferrocytochrome b5 + Oxygen + 2 H+ <=> 5,7,24(28)-Ergostatrienol + 2 Ferricytochrome b5 + 2 H2O (R07505). Catalysed by Delta7-sterol 5-desaturase: CGB_A5290W.
- Carnosine <=> beta-Alanyl-N(pi)-methyl-L-histidine. S-Adenosyl-L-methionine + Carnosine <=> S-Adenosyl-L-homocysteine + beta-Alanyl-N(pi)-methyl-L-histidine (R02144, EC 2.1.1.22). Catalysed by carnosine N-methyltransferase: CGB_A8270W.
- 3-Oxopropanoate <=> beta-Alanine. beta-Alanine + 2-Oxoglutarate <=> 3-Oxopropanoate + L-Glutamate (R00908, EC 2.6.1.19). Catalysed by 4-aminobutyrate aminotransferase: CGB_C6790W; 4-aminobutyrate aminotransferase / (S)-3-amino-2-methylpropionate transaminase: CGB_D4450W, CGB_E2380C.
- Propanoyl-CoA <=> 2-Methylacetoacetyl-CoA. Propanoyl-CoA + Acetyl-CoA <=> CoA + 2-Methylacetoacetyl-CoA (R00927, EC 2.3.1.16). Catalysed by acetyl-CoA acyltransferase 2: CGB_A5350W; acetyl-CoA acyltransferase 1: CGB_A4830C, CGB_D0580W.
- Propanoyl-CoA <=> Enzyme N6-(S-propyldihydrolipoyl)lysine. Propanoyl-CoA + Enzyme N6-(dihydrolipoyl)lysine <=> CoA + Enzyme N6-(S-propyldihydrolipoyl)lysine (R10998, EC 2.3.1.168). Catalysed by 2-oxoisovalerate dehydrogenase E2 component (dihydrolipoyl transacylase): CGB_A4780C.
- L-Glutamate <=> L-Glutamine. L-Glutamine + H2O <=> L-Glutamate + Ammonia (R00256, EC 6.3.5.5). Catalysed by carbamoyl-phosphate synthase large subunit: CGB_M1380W; carbamoyl-phosphate synthase small subunit: CGB_D3280C; carbamoyl-phosphate synthase / aspartate carbamoyltransferase: CGB_A6470C.
- 2-Oxoglutaramate <=> 2-Oxoglutarate. 2-Oxoglutaramate + H2O <=> 2-Oxoglutarate + Ammonia (R00269, EC 3.5.1.3). Catalysed by omega-amidase: CGB_C7620C.
- 2-Oxoglutarate <=> L-Glutamate. 2 L-Glutamate + NAD+ <=> L-Glutamine + 2-Oxoglutarate + NADH + H+ (R00093, EC 1.4.1.14). Catalysed by glutamate synthase (NADH): CGB_I4060C.
- L-Glutamate <=> (S)-1-Pyrroline-5-carboxylate. (S)-1-Pyrroline-5-carboxylate + NAD+ + 2 H2O <=> L-Glutamate + NADH + H+ (R00707, EC 1.2.1.88). Catalysed by 1-pyrroline-5-carboxylate dehydrogenase: CGB_L3110W.
- 2-Oxoglutarate <=> L-Glutamate. L-Glutamate + NAD+ + H2O <=> 2-Oxoglutarate + Ammonia + NADH + H+ (R00243, EC 1.4.1.2). Catalysed by glutamate dehydrogenase: CGB_J2380W.
- Glycine + 2-Oxoglutarate <=> Glyoxylate + L-Glutamate. Glycine + H2O + Oxygen <=> Glyoxylate + Ammonia + Hydrogen peroxide (R00366, EC 1.4.3.3). Catalysed by D-amino-acid oxidase: CGB_E0280W, CGB_F4300W, CGB_G6310W.
- Glyoxylate <=> Glycolate. Glycolate + NADP+ <=> Glyoxylate + NADPH + H+ (R00465, EC 1.1.1.79). Catalysed by glyoxylate/hydroxypyruvate reductase: CGB_C4210C.
- Glyoxylate <=> (4R)-4-Hydroxy-2-oxoglutarate. (4R)-4-Hydroxy-2-oxoglutarate <=> Pyruvate + Glyoxylate (R00471, EC 4.1.3.16). Catalysed by 4-hydroxy-2-oxoglutarate aldolase: CGB_C6100W, CGB_G2440W.
- (4R)-4-Hydroxy-2-oxoglutarate <=> L-erythro-4-Hydroxyglutamate. L-erythro-4-Hydroxyglutamate + 2-Oxoglutarate <=> (4R)-4-Hydroxy-2-oxoglutarate + L-Glutamate (R05052, EC 2.6.1.1). Catalysed by aspartate aminotransferase, mitochondrial: CGB_E2270W, CGB_M0340W, CGB_M1170C.
- L-erythro-4-Hydroxyglutamate <=> L-1-Pyrroline-3-hydroxy-5-carboxylate. L-1-Pyrroline-3-hydroxy-5-carboxylate + NAD+ + 2 H2O <=> L-erythro-4-Hydroxyglutamate + NADH + H+ (R04444, EC 1.2.1.88). Catalysed by 1-pyrroline-5-carboxylate dehydrogenase: CGB_L3110W.
- L-erythro-4-Hydroxyglutamate <=> L-1-Pyrroline-3-hydroxy-5-carboxylate. L-1-Pyrroline-3-hydroxy-5-carboxylate + NADP+ + 2 H2O <=> L-erythro-4-Hydroxyglutamate + NADPH + H+ (R04445, EC 1.2.1.88). Catalysed by 1-pyrroline-5-carboxylate dehydrogenase: CGB_L3110W.
- L-erythro-4-Hydroxyglutamate <=> L-4-Hydroxyglutamate semialdehyde. L-erythro-4-Hydroxyglutamate + NADH + H+ <=> L-4-Hydroxyglutamate semialdehyde + NAD+ + H2O (R05051, EC 1.2.1.88). Catalysed by 1-pyrroline-5-carboxylate dehydrogenase: CGB_L3110W.
- L-Serine + Glyoxylate <=> Glycine + Hydroxypyruvate. L-Serine + Pyruvate <=> Hydroxypyruvate + L-Alanine (R00585, EC 2.6.1.51). Catalysed by alanine-glyoxylate transaminase / serine-glyoxylate transaminase / serine-pyruvate transaminase: CGB_D1540C.
- Pyridoxine <=> Pyridoxine phosphate. ATP + Pyridoxine <=> ADP + Pyridoxine phosphate (R01909, EC 2.7.1.35). Catalysed by pyridoxine kinase: CGB_D3080W.
- Pyridoxine <=> Pyridoxine phosphate. Pyridoxine + Orthophosphate <=> Pyridoxine phosphate + H2O (R01911, EC 3.1.3.74). Catalysed by pyridoxal phosphate phosphatase PHOSPHO2: CGB_H4270W.
- Glycine <=> L-Threonine. L-Threonine <=> Glycine + Acetaldehyde (R00751, EC 4.1.2.48). Catalysed by threonine aldolase: CGB_C6780W.
- Pyruvate <=> (S)-Lactate. (S)-Lactate + 2 Ferricytochrome c <=> Pyruvate + 2 Ferrocytochrome c + 2 H+ (R00196, EC 1.1.2.3). Catalysed by L-lactate dehydrogenase (cytochrome): CGB_B6060C, CGB_D2490W, CGB_D6180C, CGB_L1280W.
- Acetate <=> Acetyl adenylate. ATP + Acetate <=> Diphosphate + Acetyl adenylate (R00316, EC 6.2.1.1). Catalysed by acetyl-CoA synthetase: CGB_A9150C.
- Acetyl adenylate <=> Acetyl-CoA. Acetyl adenylate + CoA <=> AMP + Acetyl-CoA (R00236, EC 6.2.1.1). Catalysed by acetyl-CoA synthetase: CGB_A9150C.
- Acetaldehyde <=> Acetate. Acetaldehyde + NAD+ + H2O <=> Acetate + NADH + H+ (R00710, EC 1.2.1.3). Catalysed by aldehyde dehydrogenase (NAD+): CGB_D1930W, CGB_D4470W, CGB_F1340C, CGB_M0210C; aldehyde dehydrogenase family 7 member A1: CGB_A8240C.
- Pyruvate <=> (R)-Lactate. (R)-Lactate + 2 Ferricytochrome c <=> Pyruvate + 2 Ferrocytochrome c + 2 H+ (R00197, EC 1.1.2.4). Catalysed by D-lactate dehydrogenase (cytochrome): CGB_C0270C.
- Pyruvate <=> Acetyl-CoA. Pyruvate + CoA + NAD+ <=> Acetyl-CoA + CO2 + NADH + H+ (R00209, EC 1.2.1.104). Catalysed by pyruvate dehydrogenase E1 component subunit alpha: CGB_F0390C; pyruvate dehydrogenase E1 component subunit beta: CGB_D1420W; dihydrolipoyl dehydrogenase: CGB_I0650W; pyruvate dehydrogenase E2 component (dihydrolipoyllysine-residue acetyltransferase): CGB_D4870W.
- Pyruvate <=> (R)-Lactate. (R)-Lactate + NAD+ <=> Pyruvate + NADH + H+ (R00704, EC 1.1.1.28). Catalysed by D-lactate dehydrogenase: CGB_A9480C.
- Pyruvate <=> L-Cysteine. L-Cysteine + H2O <=> Hydrogen sulfide + Pyruvate + Ammonia (R00782, EC 4.4.1.1). Catalysed by cystathionine gamma-lyase: CGB_N2470C.
- L-Cystine <=> Thiocysteine. L-Cystine + H2O <=> Pyruvate + Ammonia + Thiocysteine (R02408, EC 4.4.1.1). Catalysed by cystathionine gamma-lyase: CGB_N2470C.
- L-Cysteate <=> 3-Sulfopyruvate. L-Cysteate + 2-Oxoglutarate <=> 3-Sulfopyruvate + L-Glutamate (R02433, EC 2.6.1.1). Catalysed by aspartate aminotransferase, mitochondrial: CGB_E2270W, CGB_M0340W, CGB_M1170C.
- Pyruvate <=> Mercaptopyruvate. Mercaptopyruvate + Thioredoxin <=> Hydrogen sulfide + Pyruvate + Thioredoxin disulfide (R03105, EC 2.8.1.2). Catalysed by thiosulfate/3-mercaptopyruvate sulfurtransferase: CGB_D6400W.
- 3-Sulfinylpyruvate <=> 3-Sulfino-L-alanine. 3-Sulfino-L-alanine + 2-Oxoglutarate <=> 3-Sulfinylpyruvate + L-Glutamate (R02619, EC 2.6.1.1). Catalysed by aspartate aminotransferase, mitochondrial: CGB_E2270W, CGB_M0340W, CGB_M1170C.
- L-Cysteine + [Enzyme]-cysteine <=> [Enzyme]-S-sulfanylcysteine. [Enzyme]-cysteine + L-Cysteine <=> [Enzyme]-S-sulfanylcysteine + L-Alanine (R07460, EC 2.8.1.7). Catalysed by cysteine desulfurase: CGB_I1300C.
- 3-Sulfino-L-alanine <=> Hypotaurine. 3-Sulfino-L-alanine <=> Hypotaurine + CO2 (R02466, EC 4.1.1.15). Catalysed by glutamate decarboxylase: CGB_J0580C.
- Taurine <=> L-Cysteate. L-Cysteate <=> Taurine + CO2 (R01682, EC 4.1.1.15). Catalysed by glutamate decarboxylase: CGB_J0580C.
- Pyruvate <=> (R)-Lactate. Pyruvate + (R)-2-Hydroxyglutarate <=> (R)-Lactate + 2-Oxoglutarate (R11593, EC 1.1.99.40). Catalysed by (R)-2-hydroxyglutarate---pyruvate transhydrogenase: CGB_B5760W, CGB_K2470C.
- Mercaptopyruvate <=> L-Cysteine. L-Cysteine + 2-Oxoglutarate <=> Mercaptopyruvate + Glutamate (R00896, EC 2.6.1.1). Catalysed by aspartate aminotransferase, mitochondrial: CGB_E2270W, CGB_M0340W, CGB_M1170C.
- Phosphoenolpyruvate <=> Pyruvate. Nucleoside triphosphate + Pyruvate <=> NDP + Phosphoenolpyruvate (R02320, EC 2.7.1.40). Catalysed by pyruvate kinase: CGB_C4530W.
- Glyoxylate <=> Glycolate. Glycolate + NAD+ <=> Glyoxylate + NADH + H+ (R00717, EC 1.1.1.26). Catalysed by glyoxylate reductase: CGB_A9500C, CGB_C4310W.
- 2-Oxoglutarate <=> Succinyl-CoA. 2-Oxoglutarate + CoA + NAD+ <=> Succinyl-CoA + CO2 + NADH + H+ (R08549, EC 1.2.1.105). Catalysed by 2-oxoglutarate dehydrogenase E1 component: CGB_B5780W; dihydrolipoyl dehydrogenase: CGB_I0650W; 2-oxoglutarate dehydrogenase E2 component (dihydrolipoamide succinyltransferase): CGB_B6710W.
- trans,trans-Farnesyl diphosphate <=> Squalene. 2 trans,trans-Farnesyl diphosphate + NADPH + H+ <=> Squalene + 2 Diphosphate + NADP+ (R06223, EC 2.5.1.21). Catalysed by farnesyl-diphosphate farnesyltransferase: CGB_C8220W.
- Lanosterol <=> 4,4-Dimethyl-5alpha-cholesta-8,14,24-trien-3beta-ol. Lanosterol + 6 Reduced ferredoxin + 6 H+ + 3 Oxygen <=> 4,4-Dimethyl-5alpha-cholesta-8,14,24-trien-3beta-ol + Formate + 6 Oxidized ferredoxin + 4 H2O (R12323, EC 1.14.15.36). Catalysed by sterol 14alpha-demethylase: CGB_B0330W.
